Citric acid cycle in Escherichia coli UM146
Subsystem of AGORA2 Escherichia coli UM146, a genome-scale metabolic model of Escherichia coli UM146, version 2.01. It holds 23 reactions and 41 genes.

1. aconitase (half-reaction A, Citrate hydro-lyase) (ACONTa), EC 4.2.1.3
   Citrate ⇌ cis-Aconitate + Water  (cytosol)
   Genes: UM146_RS24260 or (UM146_RS10725 and UM146_RS10725)

2. aconitase (half-reaction B, Isocitrate hydro-lyase) (ACONTb), EC 4.2.1.3
   cis-Aconitate + Water ⇌ Isocitrate  (cytosol)
   Genes: UM146_RS24260 or (UM146_RS10725 and UM146_RS10725)

3. isocitrate dehydrogenase NAD irreversible (ICDHxi)
   Isocitrate + Nicotinamide adenine dinucleotide → 2-Oxoglutarate + Carbon dioxide + Nicotinamide adenine dinucleotide - reduced  (cytosol)

4. 2-oxoglutarate dehydrogenase (r0163c), EC 1.2.4.2
   2-Oxoglutarate + proton + Thiamine diphosphate → 3-Carboxy-1-hydroxypropyl-ThPP + Carbon dioxide  (cytosol)
   Genes: 869729.3.2985_12.peg or 869729.3.2986_11.peg or 869729.3.4384_11.peg or 869729.3.4385_12.peg or 869729.3.4386_13.peg or 869729.3.5031_13.peg

5. 3-Carboxy-1-hydroxypropyl-ThPP:lipoamide (3CARLPDH), EC 1.2.4.2
   3-Carboxy-1-hydroxypropyl-ThPP + lipoamide ⇌ S-Succinyldihydrolipoamide + Thiamine diphosphate  (cytosol)
   Genes: 869729.3.2985_12.peg or 869729.3.2986_11.peg or 869729.3.4384_11.peg or 869729.3.4385_12.peg or 869729.3.4386_13.peg or 869729.3.5031_13.peg

6. Isocitrate Dehydrogenase (NADP) (ICDHy), EC 1.1.1.42
   Isocitrate + Nicotinamide adenine dinucleotide phosphate → 2-Oxoglutarate + Carbon dioxide + Nicotinamide adenine dinucleotide phosphate - reduced  (cytosol)
   Genes: 869729.3.2414_7.peg or 869729.3.2481_7.peg

7. Isocitrate lyase (ICL), EC 4.1.3.1
   Isocitrate → glyoxylate + Succinate  (cytosol)
   Genes: 869729.3.4326_41.peg

8. succinate dehydrogenase (SUCD1i)
   Flavin adenine dinucleotide oxidized + Succinate → Flavin adenine dinucleotide reduced + Fumarate  (cytosol)

9. fumarate reductase (FRD2), EC 1.3.99.1
   Fumarate + Menaquinol 8 → Menaquinone 8 + Succinate  (cytosol)
   Genes: 869729.3.4510_26.peg or 869729.3.4511_24.peg or 869729.3.4512_23.peg

10. succinate dehydrogenase (irreversible) (menaquinone8) (SUCDimq)
   Menaquinone 8 + Succinate → Fumarate + Menaquinol 8  (cytosol)
   Genes: 869729.3.2990_33.peg or 869729.3.2991_29.peg

11. fumarate reductase (FRD3), EC 1.3.99.1
   2-Demethylmenaquinol 8 + Fumarate → 2-Demethylmenaquinone 8 + Succinate  (cytosol)
   Genes: 869729.3.4510_26.peg or 869729.3.4511_24.peg or 869729.3.4512_23.peg

12. succinate dehydrogenase (irreversible) (SUCDi), EC 1.3.5.2
   Ubiquinone-8 + Succinate → Fumarate + Ubiquinol-8  (cytosol)
   Genes: 869729.3.2990_33.peg or 869729.3.2991_29.peg

13. fumarate reductase (FRD7), EC 1.3.99.1
   Fumarate + Ubiquinol-8 → Ubiquinone-8 + Succinate  (cytosol)

14. succinyl-CoA synthetase (ADP-forming) (SUCOAS), EC 6.2.1.5
   ATP + Coenzyme A + Succinate ⇌ ADP + hydrogenphosphate + Succinyl-CoA  (cytosol)
   Genes: 869729.3.2983_20.peg or 869729.3.2984_21.peg or 869729.3.4387_21.peg or 869729.3.4388_20.peg

15. succinyl-CoA:enzyme N6-(dihydrolipoyl)lysine S-succinyltransferase, irreversible (r0556ci)
   dihydrolipoamide + Succinyl-CoA → S-Succinyldihydrolipoamide + Coenzyme A  (cytosol)
   Genes: 869729.3.2985_12.peg or 869729.3.2986_11.peg or 869729.3.4384_11.peg or 869729.3.4385_12.peg or 869729.3.4386_13.peg or 869729.3.5031_13.peg

16. Fumarase (FUM), EC 4.2.1.2
   Fumarate + Water ⇌ L-malate  (cytosol)
   Genes: 869729.3.1933_34.peg or 869729.3.1934_36.peg or 869729.3.4474_34.peg or 869729.3.4495_36.peg

17. (S)-Malate:FAD oxidoreductase, irreversible (MALFADOi)
   Flavin adenine dinucleotide oxidized + L-malate → Flavin adenine dinucleotide reduced + Oxaloacetate  (cytosol)
   Genes: UM146_RS05930

18. Malate Dehydrogenase (MDH), EC 1.1.1.299, 1.1.1.37
   L-malate + Nicotinamide adenine dinucleotide ⇌ proton + Nicotinamide adenine dinucleotide - reduced + Oxaloacetate  (cytosol)
   Genes: 869729.3.271_38.peg or 869729.3.2912_38.peg or 869729.3.4390_38.peg or 869729.3.46_38.peg

19. Oxaloacetate synthase, reversible (OAASr), EC 2.3.3.1, 2.3.3.3, 4.1.3.7
   Citrate + Coenzyme A + proton ⇌ Acetyl-CoA + Water + Oxaloacetate  (cytosol)
   Genes: 869729.3.2993.peg

20. phosphoenolpyruvate carboxykinase (PPCK), EC 4.1.1.49
   ATP + Oxaloacetate → ADP + Carbon dioxide + Phosphoenolpyruvate  (cytosol)

21. malic enzyme (NAD) (ME1), EC 1.1.1.38
   L-malate + Nicotinamide adenine dinucleotide → Carbon dioxide + Nicotinamide adenine dinucleotide - reduced + Pyruvate  (cytosol)
   Genes: UM146_RS09925

22. Citrate Lyase (CITL), EC 4.1.3.6
   Citrate → Acetate + Oxaloacetate  (cytosol)
   Genes: UM146_RS14990 or UM146_RS14995 or UM146_RS14985

23. succinate dehyrdogenase (SUCD4), EC 1.3.99.1
   Flavin adenine dinucleotide reduced + Ubiquinone-8 ⇌ Flavin adenine dinucleotide oxidized + Ubiquinol-8  (cytosol)
   Genes: ((UM146_RS22075 or UM146_RS21800 or UM146_RS14505) and (UM146_RS21795 or UM146_RS14500)) or UM146_RS14515 or UM146_RS14510